# Cardiolipin Biosynthesis CL(12:0/i-12:0/a-15:0/22:0) (SMP0192871)

Organism: Homo sapiens
Category: Metabolite Pathway / Metabolic

## Summary
Cardiolipin (CL) is an important component of the inner mitochondrial membrane where it constitutes about 20% of the total lipid composition. It is essential for the optimal function of numerous enzymes that are involved in mitochondrial energy metabolism (Wikipedia). Cardiolipin biosynthesis occurs mainly in the mitochondria, but there also exists an alternative synthesis route for CDP-diacylglycerol that takes place in the endoplasmic reticulum. This second route may supplement this pathway. All membrane-localized enzymes are coloured dark green in the image. First, dihydroxyacetone phosphate (or glycerone phosphate) from glycolysis is used by the cytosolic enzyme glycerol-3-phosphate dehydrogenase [NAD(+)] to synthesize sn-glycerol 3-phosphate. Second, the mitochondrial outer membrane enzyme glycerol-3-phosphate acyltransferase esterifies an acyl-group to the sn-1 position of sn-glycerol 3-phosphate to form 1-acyl-sn-glycerol 3-phosphate (lysophosphatidic acid or LPA). Third, the enzyme 1-acyl-sn-glycerol-3-phosphate acyltransferase converts LPA into phosphatidic acid (PA or 1,2-diacyl-sn-glycerol 3-phosphate) by esterifying an acyl-group to the sn-2 position of the glycerol backbone. PA is then transferred to the inner mitochondrial membrane to continue cardiolipin synthesis. Fourth, magnesium-dependent phosphatidate cytidylyltransferase catalyzes the conversion of PA into CDP-diacylglycerol. Fifth, CDP-diacylglycerol--glycerol-3-phosphate 3-phosphatidyltransferase synthesizes phosphatidylglycerophosphate (PGP). Sixth, phosphatidylglycerophosphatase and protein-tyrosine phosphatase dephosphorylates PGP to form phosphatidylglycerol (PG). Last, cardiolipin synthase catalyzes the synthesis of cardiolipin by transferring a phosphatidyl group from a second CDP-diacylglycerol to PG. It requires a divalent metal cation cofactor.

## Reactions among these elements
1. Dihydroxyacetone phosphate + NADH => Glycerol 3-phosphate + NAD; enzyme: Glycerol-3-phosphate dehydrogenase [NAD(+)], cytoplasmic (GPD1)
2. Lauroyl-CoA + Glycerol 3-phosphate => Coenzyme A + LysoPA(12:0/0:0); enzyme: Glycerol-3-phosphate acyltransferase (GPAM), glycerol-3-phosphate acyltransferase

## Proteins
Glycerol-3-phosphate dehydrogenase [NAD(+)], cytoplasmic (GPD1, P21695); 1-Acyl-sn-glycerol-3-phosphate acyltransferase epsilon (AGPAT5, Q9NUQ2); Phosphatidate cytidylyltransferase 2 (CDS2, O95674); CDP-diacylglycerol--glycerol-3-phosphate 3-phosphatidyltransferase, mitochondrial (PGS1, Q32NB8); Phosphatidylglycerophosphatase and protein-tyrosine phosphatase 1 (PTPMT1, Q8WUK0); Cardiolipin synthase (CRLS1, Q9UJA2); Glycerol-3-phosphate acyltransferase

## Genes in the diagram
GPAM

## Metabolites
Coenzyme A; Cytidine monophosphate; Cytidine triphosphate; Dihydroxyacetone phosphate; Glycerol 3-phosphate; Hydrogen Ion; Isododecanoyl-CoA; Lauroyl-CoA; LysoPA(12:0/0:0); NAD; NADH; PG(16:0/16:0); Phosphate; Pyrophosphate; Water

## References
PMID 16678169, PMID 21173190, PMID 22409430, PMID 16460752, PMID 24549054, PMID 7772607, PMID 14702039, PMID 17974005